AGORA2 Escherichia coli H263: genome-scale metabolic model of Escherichia coli H263 (version 2.01)
AGORA2 reconstructs the metabolism of human-associated microbes: drafts from KBase/ModelSEED refined with the DEMETER pipeline (Heinken et al. 2023, PMID 36658342).

The model has 3557 reactions, 3101 metabolites and 1447 genes. Metabolites by compartment: cytosol 2001, extracellular space 550, periplasm 550.

Subsystems (reactions, genes):
- Transport, periplasmatic: 1134, 0
- Exchange/demand reaction: 570, 117
- Glycerophospholipid metabolism: 204, 78
- Drug metabolism: 182, 4
- Fatty acid synthesis: 133, 15
- Nucleotide interconversion: 86, 76
- Arginine and proline metabolism: 45, 75
- Cell wall biosynthesis: 39, 38
- Reactions with no subsystem: 39, 18
- Glycolysis/gluconeogenesis: 38, 74
- Pyruvate metabolism: 34, 86
- Xenobiotics metabolism: 34, 44
- Valine, leucine, and isoleucine metabolism: 32, 40
- Pentose phosphate pathway: 31, 48
- Lipopolysaccharide biosynthesis: 31, 34
- Pentose and glucuronate interconversions: 30, 56
- Methionine and cysteine metabolism: 30, 42
- Folate metabolism: 29, 32
- Fructose and mannose metabolism: 29, 60
- Ubiquinone and other terpenoid-quinone biosynthesis: 27, 17
- Starch and sucrose metabolism: 26, 28
- Citric acid cycle: 24, 46
- Glycine, serine, alanine, and threonine metabolism: 24, 47
- Flavonoid, isoflavonoid, and polyphenol metabolism: 24, 23
- Pyrimidine synthesis: 23, 22
- Fatty acid oxidation: 22, 24
- Lysine metabolism: 21, 25
- Aminosugar metabolism: 21, 36
- Glyoxylate and dicarboxylate metabolism: 20, 41
- Vitamin B12 metabolism: 20, 14
- NAD metabolism: 20, 31
- Terpenoid backbone biosynthesis: 20, 17
- Biotin metabolism: 19, 11
- Phenylalanine metabolism: 19, 26
- Tryptophan metabolism: 18, 28
- Peptide metabolism: 18, 10
- Purine catabolism: 17, 28
- Pyrimidine catabolism: 16, 22
- Propanoate metabolism: 16, 32
- Miscellaneous: 16, 31
- Vitamin B2 metabolism: 16, 24
- Histidine metabolism: 16, 19
- Vitamin B6 metabolism: 15, 26
- Sulfur metabolism: 15, 22
- Thiamine metabolism: 15, 23
- Galactose metabolism: 15, 23
- CoA synthesis: 13, 11
- Purine synthesis: 13, 14
- Sphingolipid metabolism: 13, 8
- Glutathione metabolism: 12, 22
- Glutamate metabolism: 12, 22
- Alanine and aspartate metabolism: 12, 17
- Butanoate metabolism: 11, 14
- Tyrosine metabolism: 9, 24
- Heme synthesis: 9, 11
- Inositol phosphate metabolism: 9, 9
- Ascorbate and aldarate metabolism: 8, 13
- Beta-alanine metabolism: 8, 19
- Urea cycle: 8, 19
- N-glycan degradation: 8, 9
- Bile acid metabolism: 6, 2
- Nucleotide sugar metabolism: 6, 18
- Others: 6, 8
- Methane metabolism: 5, 6
- Plant polysaccharide degradation: 5, 4
- Cholesterol metabolism: 5, 6
- O-glycan degradation: 5, 3
- Unassigned: 5, 8
- Aminobenzoate degradation: 4, 6
- Nucleotide salvage pathway: 4, 6
- Phenylpropanoid biosynthesis: 4, 2
- Squalene and cholesterol synthesis: 4, 7
- Primary amine metabolism: 4, 6
- Geraniol degradation: 4, 9
- Nitrogen metabolism: 4, 4
- Vitamin A metabolism: 4, 17
- Zeatin biosynthesis: 3, 3
- Fluorobenzoate degradation: 3, 1
- Benzoate degradation: 3, 2
- Steroid metabolism: 3, 6
- Tetrahydrobiopterin metabolism: 3, 2
- Fatty acid biosynthesis: 3, 2
- Taurine and hypotaurine metabolism: 3, 9
- Selenoamino acid metabolism: 3, 5
- ROS detoxification: 3, 8
- Toluene degradation: 2, 3
- Atrazine degradation: 2, 2
- Oxidative phosphorylation: 2, 3
- Biosynthesis of siderophore group nonribosomal peptides: 2, 3
- Diterpenoid biosynthesis: 2, 1
- tRNA Charging: 2, 3
- Bile acid synthesis: 2, 15
- Histone phosphorylation: 2, 6
- Limonene and pinene degradation: 2, 3
- Naphthalene degradation: 2, 5
- CoA catabolism: 2, 3
- Isoquinoline alkaloid biosynthesis: 2, 2
- Carbon fixation pathways in prokaryotes: 1, 5
- Glycine, serine and threonine metabolism: 1, 1
- Ether lipid metabolism: 1, 1
- Transport, extracellular: 1, 0
- C5-branched dibasic acid metabolism: 1, 2
- Nicotine degradation: 1, 1
- Heparan sulfate degradation: 1, 2
- Glycosphingolipid metabolism: 1, 2
- Arachidonic acid metabolism: 1, 2
- D-Arginine and D-ornithine metabolism: 1, 2
- Cyanoamino acid metabolism: 1, 3
- Lipoate metabolism: 1, 2
- Carbon fixation in photosynthetic organisms: 1, 1